One subsystem of blankName (saracardoso/Metabolic_Models), a genome-scale metabolic model of Homo sapiens: 8 reactions and 9 genes.

- H2O + phosphatidylinositol-4,5-bisphosphate <-> 1-phosphatidyl-1D-myo-inositol-5-phosphate + Pi in the nucleus. Phosphatidylinositol-3,4-Bisphosphate 4-Phosphatase (EC 3.1.3.66), no gene assigned. PMID 11756679, 7556092, 7567999, 9295334, 9356448.
- 1-phosphatidyl-1D-myo-inositol-5-phosphate + H2O -> PI pool + Pi in the nucleus. Phosphatidylinositol-3,4,5-Trisphosphate 3-Phosphatase (EC 3.1.3.67), no gene assigned. PMID 7556092, 9367831. Closed in the default model.
- H2O + PI pool -> H+ + inositol + phosphatidate-LD-PI pool in the cytosol. Phospholipase D (EC 3.1.4.4), encoded by PLD2. PMID 3135804.
- H2O + PI pool -> H+ + inositol + phosphatidate-LD-PI pool in the endoplasmic reticulum. Phospholipase D (EC 3.1.4.4), encoded by PLD1. PMID 3135804. Closed in the default model.
- H2O + phosphatidylinositol-4,5-bisphosphate <-> Pi + 1-phosphatidyl-1D-myo-inositol-5-phosphate in the mitochondria. Phosphatidylinositol-3,4-Bisphosphate 4-Phosphatase (EC 3.1.3.66), encoded by OXSM. PMID 11756679, 7556092, 7567999, 9295334, 9356448.
- ATP + 1-phosphatidyl-1D-myo-inositol-5-phosphate -> ADP + H+ + phosphatidylinositol-4,5-bisphosphate in the mitochondria. 1-Phosphatidylinositol 4-Kinase (EC 2.7.1.67), encoded by PI4KB or PI4KA. PMID 10358929, 11493657, 7961848, 9211928.
- ATP + phosphatidylinositol-3,5-bisphosphate -> ADP + H+ + phosphatidylinositol-3,4,5-trisphosphate in the endoplasmic reticulum. 1-Phosphatidylinositol-4-Phosphate 5-Kinase (EC 2.7.1.68), encoded by PIP4K2A or PIP4K2C or PIP4K2B. PMID 10231032, 10358929, 11493657, 9211928. Closed in the default model.
- H2O + phosphatidylinositol-3,4,5-trisphosphate -> phosphatidylinositol-3,5-bisphosphate + Pi in the endoplasmic reticulum. Phosphatidylinositol-3,4,5-Trisphosphate 3-Phosphatase (EC 3.1.3.67), encoded by TPTE2. PMID 7556092. Closed in the default model.

Subsystem: Phosphatidylinositol phosphate metabolism